Path2Models BMID000000140891: Porphyrin and chlorophyll metabolism
Organism: Akkermansia muciniphila (strain ATCC BAA-835)
29 reactions and 29 genes.
The model assigns no subsystems; reactions are grouped by the KEGG pathway of their KEGG reaction, so a group may be only a fragment of its pathway. Arrows are two-way because the pipeline did not curate directions.

1. S-adenosyl-L-methionine:uroporphyrin-III C-methyltransferase (MNXR32574_i), EC 2.1.1.107
   H(+) + 2 S-adenosyl-L-homocysteine + dihydrosirohydrochlorin <-> 2 S-adenosyl-L-methionine + uroporphyrinogen III(8-)  (intracellular)
   Genes: Amuc_0896
   KEGG R03194

2. coproporphyrinogen-III:S-adenosyl-L-methionine oxidoreductase(decarboxylating) (MNXR1273_i), EC 1.3.99.22
   2 CO(2) + 2 5'-deoxyadenosine + protoporphyrinogen(2-) + 2 L-methionine zwitterion <-> 2 S-adenosyl-L-methionine + coproporphyrinogen III(4-)  (intracellular)
   Genes: Amuc_2113 or MetaCyc_GHZ7_2174_MONOMER
   KEGG R06895

3. S-adenosyl-L-methionine:precorrin-4 C11 methyltransferase (MNXR4113_i), EC 2.1.1.133
   H(+) + precorrin-5(8-) + S-adenosyl-L-homocysteine <-> precorrin-4(8-) + S-adenosyl-L-methionine  (intracellular)
   Genes: MetaCyc_GHZ7_926_MONOMER
   KEGG R05181

4. Coproporphyrinogen:oxygen oxidoreductase(decarboxylating) (MNXR1272_i), EC 1.3.3.3
   2 H(+) + dioxygen + coproporphyrinogen III(4-) <-> 2 CO(2) + 2 H2O + protoporphyrinogen(2-)  (intracellular)
   Genes: Amuc_2113
   KEGG R03220

5. Uroporphyrinogen-III carboxy-lyase (MNXR5288_i), EC 4.1.1.37
   4 H(+) + uroporphyrinogen III(8-) <-> 4 CO(2) + coproporphyrinogen III(4-)  (intracellular)
   KEGG R03197

6. Hydroxymethylbilane hydro-lyase(cyclizing) (MNXR5287_i), EC 4.2.1.75
   H2O + uroporphyrinogen III(8-) <-> preuroporphyrinogen(8-)  (intracellular)
   Genes: Amuc_0896
   KEGG R03165

7. porphobilinogen:(4-[2-carboxyethyl]-3-[carboxymethyl]pyrrol-2-yl)methyltransferase (hydrolysing) (MNXR2980_i), EC 2.5.1.61, 4.2.1.24, 4.3.1.8
   H2O + 4 porphobilinogen(1-) <-> 4 NH4(+) + preuroporphyrinogen(8-)  (intracellular)
   Genes: Amuc_0090
   KEGG R00084

8. 5-aminolevulinate hydro-lyase (adding 5-aminolevulinate and cyclizing; porphobilinogen-forming) (MNXR4380_i), EC 4.2.1.24
   H(+) + 2 H2O + porphobilinogen(1-) <-> 2 5-aminolevulinate  (intracellular)
   Genes: Amuc_1730 or MetaCyc_GHZ7_1784_MONOMER
   KEGG R00036

9. (S)-4-Amino-5-oxopentanoate 4,5-aminomutase (MNXR2422_i), EC 5.4.3.8
   5-aminolevulinate <-> (S)-4-amino-5-oxopentanoic acid zwitterion  (intracellular)
   Genes: Amuc_0417 or MetaCyc_GHZ7_437_MONOMER
   KEGG R02272

10. L-glutamate-semialdehyde: NADP+ oxidoreductase(L-glutamyl-tRNA(Glu)-forming) (MNXR48203_i), EC 1.2.1.70
   H(+) + NADPH + L-glutamyl-tRNA(Glu) <-> (S)-4-amino-5-oxopentanoic acid zwitterion + NADP(+) + tRNA(Glu)  (intracellular)
   Genes: Amuc_0091 or MetaCyc_GHZ7_99_MONOMER
   KEGG R04109

11. L-glutamate:tRNA(Glu) ligase (AMP-forming) (MNXR48752_i), EC 6.1.1.17, 6.1.1.24
   ATP + L-glutamate + tRNA(Glu) <-> diphosphate(3-) + AMP + L-glutamyl-tRNA(Glu)  (intracellular)
   Genes: Amuc_1888 or MetaCyc_GHZ7_1538_MONOMER or MetaCyc_GHZ7_1943_MONOMER
   KEGG R05578

12. R05222 (MNXR356_i), EC 2.7.7.62
   H(+) + GTP + adenosylcobinamide phosphate(1-) <-> diphosphate(3-) + adenosylcobinamide-GDP  (intracellular)
   Genes: Amuc_1678 or MetaCyc_GHZ7_1728_MONOMER
   KEGG R05222

13. R05223 (MNXR496_i), EC 2.7.8.26
   H(+) + GMP(3-) + adenosylcobalamin <-> adenosylcobinamide-GDP + alpha-ribazole  (intracellular)
   Genes: Amuc_1680 or MetaCyc_GHZ7_1730_MONOMER
   KEGG R05223

14. R04594 (MNXR4671_i), EC 3.1.3.73
   alpha-ribazole + phosphate <-> alpha-ribazole 5'-phosphate(2-) + H2O  (intracellular)
   KEGG R04594

15. Nicotinate-nucleotide:dimethylbenzimidazole phospho-D-ribosyltransferase (MNXR3837_i), EC 2.4.2.21
   H(+) + alpha-ribazole 5'-phosphate(2-) + nicotinate <-> 5,6-dimethylbenzimidazole + nicotinate beta-D-ribonucleotide  (intracellular)
   Genes: Amuc_1681 or MetaCyc_GHZ7_1731_MONOMER
   KEGG R04148

16. protoheme ferro-lyase (protoporphyrin-forming) (MNXR55401_i), EC 4.99.1.1
   2 H(+) + heme b <-> Fe(2+) + Protoporphyrin  (intracellular)
   KEGG R00310

17. Fe(II):oxygen oxidoreductase (MNXR2250_i), EC 1.16.3.1
   4 H(+) + 4 Fe(2+) + dioxygen <-> 4 Fe(3+) + 2 H2O  (intracellular)
   Genes: Amuc_1703 or MetaCyc_GHZ7_1753_MONOMER
   KEGG R00078

18. Magnesium-protoporphyrin IX chelatase (MNXR55730_i), EC 6.6.1.1
   H2O + ATP + Mg(2+) + Protoporphyrin <-> 3 H(+) + ADP + phosphate + Mg-protoporphyrin  (intracellular)
   Genes: MetaCyc_GHZ7_813_MONOMER
   KEGG R03877

19. ATP:cob(I)alamin Co-beta-adenosyltransferase (MNXR39725_i), EC 2.5.1.17
   H(+) + ATP + cob(I)alamin <-> triphosphate(4-) + adenosylcobalamin  (intracellular)
   Genes: MetaCyc_GHZ7_943_MONOMER
   KEGG R01492

20. ATP:cobinamide Cobeta-adenosyltransferase (MNXR1053_i), EC 2.5.1.17
   H(+) + cob(I)inamide + ATP <-> triphosphate(4-) + adenosylcobinamide  (intracellular)
   Genes: MetaCyc_GHZ7_943_MONOMER
   KEGG R07268

21. R05221 (MNXR495_i), EC 2.7.1.156
   H(+) + ADP + adenosylcobinamide phosphate(1-) <-> ATP + adenosylcobinamide  (intracellular)
   Genes: Amuc_1678
   KEGG R05221

22. R06558 (MNXR60183_i), EC 2.7.1.156
   H(+) + GTP + adenosylcobinamide <-> H(+) + GDP(2-) + adenosylcobinamide phosphate(1-)  (intracellular)
   Genes: Amuc_1678
   KEGG R06558

23. adenosylcobyric acid:(R)-1-aminopropan-2-yl phosphate ligase (MNXR469_i), EC 6.3.1.10
   H(+) + ADP + adenosylcobinamide phosphate(1-) + phosphate <-> (R)-1-ammoniopropan-2-yl phosphate(1-) + ATP + adenosylcobyrate  (intracellular)
   Genes: Amuc_1682 or MetaCyc_GHZ7_1732_MONOMER
   KEGG R06529

24. adenosylcobyric acid:(R)-1-aminopropan-2-ol ligase (ADP-forming) (MNXR468_i), EC 6.3.1.10
   H(+) + adenosylcobinamide + ADP + phosphate <-> (2R)-2-hydroxypropylammonium + ATP + adenosylcobyrate  (intracellular)
   Genes: Amuc_1682
   KEGG R07302

25. adenosylcobinamide amidohydrolase (MNXR494_i), EC 3.5.1.90
   H2O + adenosylcobinamide <-> (2R)-2-hydroxypropylammonium + adenosylcobyrate  (intracellular)
   Genes: Amuc_1682
   KEGG R05226

26. R05225 (MNXR36170_i), EC 6.3.5.10
   4 H(+) + 4 ADP + adenosylcobyrate + 4 L-glutamate + 4 phosphate <-> adenosylcob(III)yrinate a,c-diamide + 4 H2O + 4 ATP + 4 L-glutamine zwitterion  (intracellular)
   Genes: MetaCyc_GHZ7_1733_MONOMER
   KEGG R05225

27. R05224 (MNXR36169_i), EC 6.3.5.9
   2 H2O + 2 ATP + 2 L-glutamine zwitterion + hydrogenobyrinate <-> 2 H(+) + 2 ADP + 2 L-glutamate + 2 phosphate + hydrogenobyrinate a,c-diamide  (intracellular)
   Genes: MetaCyc_GHZ7_85_MONOMER or MetaCyc_GHZ7_2096_MONOMER
   KEGG R05224

28. hydrogenobyrinic-acid-a,c-diamide:cobalt cobalt-ligase (ADP-forming) (MNXR55153_i), EC 6.6.1.2
   H2O + ATP + Co(2+) + hydrogenobyrinate a,c-diamide <-> 3 H(+) + ADP + phosphate + cob(II)yrinic acid a,c diamide(4-)  (intracellular)
   KEGG R05227

29. Precorrin 8X 11,12-methylmutase (MNXR32101_i), EC 5.4.1.2
   H(+) + precorrin-8X(7-) <-> hydrogenobyrinate  (intracellular)
   KEGG R05177